One subsystem of iECABU_c1320 (pascalaldo/bigg_models_data), a genome-scale metabolic model of an organism or community that the file does not name: 4 reactions and 4 genes.

reaction | equation | compartment | EC | gene rule | PMID
glyoxalate carboligase | 2 Glyoxylate + H+ -> 2-Hydroxy-3-oxopropanoate + CO2 | cytosol | 4.1.1.47 | ECABU_c05870 | -
glycerate kinase | (R)-Glycerate + ATP -> ADP + H+ + 3-Phospho-D-glycerate | cytosol | 2.7.1.31 | ECABU_c05930 | -
Glycolate dehydrogenase (NAD) | Glyoxylate + H+ + Nicotinamide adenine dinucleotide - reduced -> Glycolate + Nicotinamide adenine dinucleotide | cytosol | 1.1.1.26, 1.1.1.29, 1.1.1.79 | ECABU_c39960 or ECABU_c12480 | -
Glycolate dehydrogenase (NADP) | Glyoxylate + H+ + Nicotinamide adenine dinucleotide phosphate - reduced -> Glycolate + Nicotinamide adenine dinucleotide phosphate | cytosol | 1.1.1.79 | ECABU_c12480 or ECABU_c39960 | -

Subsystem: Glyoxylate Metabolism